AGORA2 Salmonella enterica subsp enterica serovar Enteritidis str CDC 2010K 1811: Nucleotide salvage pathway
Organism: Salmonella enterica subsp enterica serovar Enteritidis str CDC 2010K 1811
4 reactions and 4 genes.

1. Adenine Phosphoribosyltransferase (ADPT), EC 2.4.2.7, 2.4.2.8
   Adenine + 5-Phospho-alpha-D-ribose 1-diphosphate => AMP + Diphosphate  (cytosol)
   Genes: SEEE1811_RS31600

2. Guanine Phosphoribosyltransferase (GUAPRT), EC 2.4.2.22, 2.4.2.7, 2.4.2.8
   Guanine + 5-Phospho-alpha-D-ribose 1-diphosphate => GMP + Diphosphate  (cytosol)
   Genes: SEEE1811_RS37660 or SEEE1811_RS32420

3. Hypoxanthine Phosphoribosyltransferase (Hypoxanthine) (HXPRT), EC 2.4.2.8
   Hypoxanthine + 5-Phospho-alpha-D-ribose 1-diphosphate => IMP + Diphosphate  (cytosol)
   Genes: SEEE1811_RS37660

4. uracil phosphoribosyltransferase (UPPRT), EC 2.4.2.9
   5-Phospho-alpha-D-ribose 1-diphosphate + uracil => Diphosphate + UMP  (cytosol)
   Genes: unknown gene and SEEE1811_RS28860